Fatty acid elongation in an organism or community that the file does not name
Subsystem of bigg_universe (cdanielmachado/carveme), a genome-scale metabolic model of an organism or community that the file does not name. It holds 32 reactions.
The model file names no subsystems; reactions are grouped by the subsystem or pathway that their identifiers have in BiGG, VMH, KEGG or MetaCyc, so a group may be only a fragment of its pathway.

reaction | equation | compartment | EC | gene rule | PMID
DESAT18_10: Fatty acyl-CoA desaturase (n-C18:2CoA -> n-C18:3CoA) | H+ + Alpha-Linolenoyl-CoA + NADH + O2 <-> 2 H2O + NAD+ + Stearidonyl coenzyme A | cytosol | - | - | -
FAEL184: Fatty-acyl-CoA elongation (n-C20:4CoA) | 5 H+ + Malonyl CoA + 4 NADPH + O2 + Stearidonyl coenzyme A <-> CO2 + CoA + Eicosatetranoyl coenzyme A + 3 H2O + 4 NADP+ | cytosol | - | - | -
DESAT20_2: Fatty acyl-CoA desaturase (n-C20:4CoA -> n-C20:5CoA) | Eicosatetranoyl coenzyme A + H+ + NADH + O2 <-> 2 H2O + NAD+ + Timnodonyl coenzyme A | cytosol | - | - | -
FAEL205: Fatty-acyl-CoA elongation (n-C20:5CoA) | 5 H+ + Malonyl CoA + 4 NADPH + O2 + Timnodonyl coenzyme A <-> Clupanodonyl CoA + CO2 + CoA + 3 H2O + 4 NADP+ | cytosol | - | - | -
DESAT18_9: Linoleoyl-CoA, hydrogen-donor:oxygen oxidoreductase | H+ + Linoleic coenzyme A + NADH + O2 <-> 2 H2O + Gamma-linolenoyl-CoA + NAD+ | cytosol | - | - | -
FAEL183: Fatty-acyl-CoA elongation (n-C18:3CoA) | 5 H+ + Gamma-linolenoyl-CoA + Malonyl CoA + 4 NADPH + O2 <-> CO2 + CoA + Dihomo-gamma-linolenyl coenzyme A + 3 H2O + 4 NADP+ | cytosol | - | - | -
DESAT20_1: Fatty acyl-CoA desaturase (n-C20:3CoA -> n-C20:4CoA) | Dihomo-gamma-linolenyl coenzyme A + H+ + NADH + O2 <-> C20:4-CoA + 2 H2O + NAD+ | cytosol | - | - | -
FAEL204: Fatty-acyl-CoA elongation (n-C20:4CoA) | C20:4-CoA + 5 H+ + Malonyl CoA + 4 NADPH + O2 <-> Adrenyl coenzyme A + CO2 + CoA + 3 H2O + 4 NADP+ | cytosol | - | - | -
DESAT22_1p: Fatty acyl-CoA desaturase (n-C22:4CoA -> n-C22:5CoA) | Adrenyl coenzyme A + H+ + NADH + O2 <-> Docosa-4,7,10,13,16-pentaenoyl coenzyme A + 2 H2O + NAD+ | peroxisome/glyoxysome | - | - | -
DESAT22_2p: Fatty acyl-CoA desaturase (n-C22:5CoA -> n-C22:6CoA) | Clupanodonyl CoA + H+ + NADH + O2 <-> Cervonyl coenzyme A + 2 H2O + NAD+ | peroxisome/glyoxysome | - | - | -
DESAT24_1: Fatty acyl-CoA desaturase (n-C24:5CoA -> n-C24:6CoA) | H+ + NADH + O2 + Tetracosapentaenoyl coenzyme A, n-3 <-> 2 H2O + NAD+ + Tetracosahexaenoyl coenzyme A | cytosol | - | - | -
FAS80ACP_L: Fatty acid biosynthesis (n-C8:0ACP), lumped reaction | Acetyl-ACP + 9 H+ + 3 Malonyl CoA + 6 NADPH <-> 3 CO2 + 3 CoA + 3 H2O + 6 NADP+ + Octanoyl-ACP (n-C8:0ACP) | cytosol | - | - | -
FAS100ACP: Fatty acid biosynthesis (n-C10:0ACP) | 3 H+ + Malonyl CoA + 2 NADPH + Octanoyl-ACP (n-C8:0ACP) <-> CO2 + CoA + Decanoyl-ACP (n-C10:0ACP) + H2O + 2 NADP+ | cytosol | - | - | -
FAS120ACP: Fatty-acid biosynthesis (n-C12:0ACP) | Decanoyl-ACP (n-C10:0ACP) + 3 H+ + Malonyl CoA + 2 NADPH <-> CO2 + CoA + Dodecanoyl-ACP (n-C12:0ACP) + H2O + 2 NADP+ | cytosol | - | - | -
FAS140ACP: Fatty-acid biosynthesis (n-C14:0ACP) | Dodecanoyl-ACP (n-C12:0ACP) + 3 H+ + Malonyl CoA + 2 NADPH <-> CO2 + CoA + H2O + Myristoyl-ACP (n-C14:0ACP) + 2 NADP+ | cytosol | - | - | -
FAS160ACP: Fatty-acid biosynthesis (n-C16:0ACP) | 3 H+ + Malonyl CoA + Myristoyl-ACP (n-C14:0ACP) + 2 NADPH <-> CO2 + CoA + H2O + 2 NADP+ + Palmitoyl-ACP (n-C16:0ACP) | cytosol | - | - | -
FAS180ACP: Fatty-acid biosynthesis (n-C18:0ACP) | 3 H+ + Malonyl CoA + 2 NADPH + Palmitoyl-ACP (n-C16:0ACP) <-> CO2 + CoA + H2O + 2 NADP+ + Octadecanoyl-ACP (n-C18:0ACP) | cytosol | - | - | -
FAS80ACPxym_L: Fatty acyl-coa synthase (n-C8:0ACP) mitochondrial, lumped reaction | Acetyl-ACP + 9 H+ + 3 Malonyl-[acyl-carrier protein] + 3 NADH + 3 NADPH <-> 3 Acyl carrier protein + 3 CO2 + 3 H2O + 3 NAD+ + 3 NADP+ + Octanoyl-ACP (n-C8:0ACP) | mitochondria | - | - | -
FAS80COA_L: Fatty acyl CoA synthase  n C80CoA   lumped reaction | Acetyl-CoA + 9 H+ + 3 Malonyl CoA + 6 NADPH <-> 3 CO2 + 3 CoA + 3 H2O + 6 NADP+ + Octanoyl-CoA (n-C8:0CoA) | cytosol | 2.3.1.86 | - | -
FAS100COA: Fatty acyl CoA synthase  n C100CoA | 3 H+ + Malonyl CoA + 2 NADPH + Octanoyl-CoA (n-C8:0CoA) <-> CO2 + CoA + Decanoyl-CoA (n-C10:0CoA) + H2O + 2 NADP+ | cytosol | 2.3.1.86 | - | -
FAS120COA: Fatty acyl CoA synthase  n C120CoA | Decanoyl-CoA (n-C10:0CoA) + 3 H+ + Malonyl CoA + 2 NADPH <-> CO2 + CoA + Dodecanoyl-CoA (n-C12:0CoA) + H2O + 2 NADP+ | cytosol | 2.3.1.86 | - | -
FAS140COA: Fatty acyl CoA synthase  n C140CoA | Dodecanoyl-CoA (n-C12:0CoA) + 3 H+ + Malonyl CoA + 2 NADPH <-> CO2 + CoA + H2O + 2 NADP+ + Tetradecanoyl-CoA (n-C14:0CoA) | cytosol | 2.3.1.86 | - | -
FAS160COA: Fatty acyl CoA synthase  n C160CoA | 3 H+ + Malonyl CoA + 2 NADPH + Tetradecanoyl-CoA (n-C14:0CoA) <-> CO2 + CoA + H2O + 2 NADP+ + Palmitoyl-CoA (n-C16:0CoA) | cytosol | 2.3.1.86 | - | -
DESAT16_2: Palmitoyl-CoA desaturase (n-C16:0CoA -> n-C16:1CoA) | H+ + NADH + O2 + Palmitoyl-CoA (n-C16:0CoA) <-> 2 H2O + Hexadecenoyl-CoA (n-C16:1CoA) + NAD+ | cytosol | - | - | -
FAS180COA: Fatty acyl CoA synthase  n C180CoA | 3 H+ + Malonyl CoA + 2 NADPH + Palmitoyl-CoA (n-C16:0CoA) <-> CO2 + CoA + H2O + 2 NADP+ + Stearoyl-CoA (n-C18:0CoA) | cytosol | 2.3.1.86 | - | -
DESAT18_3: Stearoyl-CoA desaturase (n-C18:0CoA -> n-C18:1CoA) | H+ + NADH + O2 + Stearoyl-CoA (n-C18:0CoA) <-> 2 H2O + NAD+ + Octadecenoyl-CoA (n-C18:1CoA) | cytosol | - | - | -
DESAT18_6: Fatty acyl-CoA desaturase (n-C18:1CoA -> n-C18:2CoA) | H+ + NADH + O2 + Octadecenoyl-CoA (n-C18:1CoA) <-> 2 H2O + Linoelaidyl coenzyme A + NAD+ | cytosol | - | - | -
DESAT18_7: Fatty acyl-CoA desaturase (n-C18:1CoA -> n-C18:2CoA) | H+ + NADH + O2 + Vaccenyl coenzyme A <-> 2 H2O + Linoelaidyl coenzyme A + NAD+ | cytosol | - | - | -
DESAT18_8: Fatty acyl-CoA desaturase (n-C18:1CoA -> n-C18:2CoA) | H+ + NADH + O2 + Trans-Octadec-2-enoyl-CoA <-> 2 H2O + Linoelaidyl coenzyme A + NAD+ | cytosol | - | - | -
DESAT18_4: Stearoyl-CoA desaturase (n-C18:0CoA -> n-C18:1CoA) | H+ + NADH + O2 + Stearoyl-CoA (n-C18:0CoA) <-> 2 H2O + NAD+ + Vaccenyl coenzyme A | cytosol | - | - | -
DESAT18_5: Stearoyl-CoA desaturase (n-C18:0CoA -> n-C18:1CoA) | H+ + NADH + O2 + Stearoyl-CoA (n-C18:0CoA) <-> 2 H2O + NAD+ + Trans-Octadec-2-enoyl-CoA | cytosol | - | - | -
KAS8: B-ketoacyl synthetase (palmitate, n-C16:0) | Acetyl-CoA + 20 H+ + 7 Malonyl CoA + 14 NADPH <-> 7 CO2 + 8 CoA + 6 H2O + Hexadecanoate (n-C16:0) + 14 NADP+ | cytosol | 2.3.1.41, 2.3.1.85 | - | -